Cysteine Metabolism in an organism or community that the file does not name
Subsystem of SRR9205581.asm1 (Gibbons-Lab/2021_microbiome_course_data), a genome-scale metabolic model of an organism or community that the file does not name. It holds 17 reactions and 17 genes.
The model file names no subsystems; reactions are grouped by the subsystem or pathway that their identifiers have in BiGG, VMH, KEGG or MetaCyc, so a group may be only a fragment of its pathway.

1. 3-sulfino-alanine transaminase (irreversible) (3SALATAi), EC 2.6.1.1
   3-Sulfino-L-alanine + 2-Oxoglutarate + H+ <=> 3-Sulfinopyruvate + L-Glutamate  (cytosol)
   Genes: k141_37_374 or k141_39_136

2. Alanyl aminopeptidase (cys-gly) (AMPTASECG), EC 3.4.11.1, 3.4.11.2, 3.4.11.23, 3.4.13.-, 3.4.13.18
   Cys Gly + H2O => L-Cysteine + Glycine  (cytosol)
   Genes: k141_4_45

3. Cysteine Desulfhydrase (CYSDS), EC 4.4.1.1, 4.4.1.28, 4.4.1.8
   L-Cysteine + H2O => Hydrogen sulfide + Ammonium + Pyruvate  (cytosol)
   Genes: k141_22_222 or k141_37_147 or k141_37_160 or k141_37_347

4. Cysteine synthase (CYSS), EC 2.5.1.47, 2.5.1.65
   O-Acetyl-L-serine + Hydrogen sulfide => Acetate + L-Cysteine + H+  (cytosol)
   Genes: k141_37_146 or k141_37_147 or k141_46_75

5. Cysteine desulfurase (CYSDSF)
   L-Cysteine <=> L-Alanine + Sulfur  (cytosol)
   Genes: k141_8_123

6. Cysteine transaminase (CYSTA), EC 2.6.1.1, 2.6.1.3
   2-Oxoglutarate + L-Cysteine => L-Glutamate + Mercaptopyruvate  (cytosol)
   Genes: k141_37_374 or k141_39_136

7. 3-mercaptopyruvate sulfurtransferase (MCPST), EC 2.8.1.2
   Hydrogen cyanide + Mercaptopyruvate => H+ + Pyruvate + Thiocyanate  (cytosol)

8. Cysteine synthase (CYSS_2), EC 2.5.1.47, 2.5.1.65
   O-Acetyl-L-serine + Hydrogen sulfide => Acetate + L-Cysteine + H+  (cytosol)
   Genes: k141_37_146

9. ASPA2
   3-Sulfino-L-alanine + 2-Oxoglutarate + H+ => 3-Sulfinopyruvate + L-Glutamate  (cytosol)
   Genes: k141_39_136

10. Sulfate adenyltransferase (SADT2), EC 2.7.7.4
   ATP + GTP + H2O + Sulfate => Adenosine 5'-phosphosulfate + GDP + Phosphate + Diphosphate  (cytosol)
   Genes: k141_46_77 and k141_46_78

11. Adenylyl-sulfate kinase (ADSK), EC 2.7.1.25
   Adenosine 5'-phosphosulfate + ATP => ADP + H+ + 3'-Phosphoadenylyl sulfate  (cytosol)
   Genes: k141_46_78 or (k141_46_77 and k141_46_78)

12. Phosphoadenylyl-sulfate reductase (thioredoxin) (PAPSR), EC 1.8.4.8
   3'-Phosphoadenylyl sulfate + Reduced thioredoxin => 2 H+ + Adenosine 3',5'-bisphosphate + Sulfite + Oxidized thioredoxin  (cytosol)
   Genes: k141_22_120 or k141_46_76 or (k141_22_120 and k141_46_76)

13. Sulfite reductase (NADPH2) (SULR), EC 1.8.1.2
   5 H+ + 3 NADPH + Sulfite => 3 H2O + Hydrogen sulfide + 3 NADP+  (cytosol)
   Genes: k141_22_37 or k141_46_82 or (k141_22_37 and k141_46_82)

14. Serine O-acetyltransferase (SERAT), EC 2.3.1.30
   Acetyl-CoA + L-Serine <=> O-Acetyl-L-serine + CoA  (cytosol)
   Genes: k141_8_65

15. Cysteine synthase  Thiosulfate (AHSERL4), EC 2.5.1.47, 2.5.1.49, 4.2.99.8
   O-Acetyl-L-serine + Reduced thioredoxin + Thiosulfate => Acetate + L-Cysteine + H+ + Sulfite + Oxidized thioredoxin  (cytosol)
   Genes: k141_37_146 or k141_37_147

16. O-acetyl-L-serine sulfhydrylase (SLCYSS), EC 2.5.1.47
   O-Acetyl-L-serine + Thiosulfate => Acetate + S-Sulfo-L-cysteine  (cytosol)
   Genes: k141_22_222 or k141_37_146

17. S-sulfo-L-cysteine sulfite lyase (SCYSSL)
   2 Reduced glutathione + S-Sulfo-L-cysteine => L-Cysteine + Oxidized glutathione + H+ + Sulfite  (cytosol)